MD3 (SystemsBioinformatics/pub-data): MetaDraft reactions bigg2v1-psd (part 2 of 4)
Organism: Pseudomonas putida KT2440
725 reactions and 709 genes.

reaction | equation | compartment | EC | gene rule | PMID
IGPS: Indole-3-glycerol-phosphate synthase | 1-(2-Carboxyphenylamino)-1-deoxy-D-ribulose 5-phosphate + H+ → C'-(3-Indolyl)-glycerol 3-phosphate + CO2 + H2O | cytosol | 4.1.1.48 | PP_0422 | -
TRPS1: Tryptophan synthase (indoleglycerol phosphate) | C'-(3-Indolyl)-glycerol 3-phosphate + L-Serine ⇌ Glyceraldehyde 3-phosphate + H2O + L-Tryptophan | cytosol | 4.2.1.20 | PP_0082 and PP_0083 | -
FBA: Fructose-bisphosphate aldolase | D-Fructose 1,6-bisphosphate ⇌ Dihydroxyacetone phosphate + Glyceraldehyde 3-phosphate | cytosol | 4.1.2.13 | PP_4960 | -
G3PD2: Glycerol-3-phosphate dehydrogenase (NADP) | Glycerol 3-phosphate + NADP+ ⇌ Dihydroxyacetone phosphate + H+ + NADPH | cytosol | 1.1.1.94 | PP_4169 | -
QULNS: Quinolinate synthase | Dihydroxyacetone phosphate + Iminoaspartate → 2 H2O + Phosphate + Quinolinate | cytosol | 2.5.1.72 | PP_1231 | -
NNDPR: Nicotinate-nucleotide diphosphorylase (carboxylating) | 2 H+ + 5-Phospho-alpha-D-ribose 1-diphosphate + Quinolinate → CO2 + Nicotinate D-ribonucleotide + Diphosphate | cytosol | 2.4.2.19 | PP_0787 | -
NNATr: Nicotinate-nucleotide adenylyltransferase | ATP + H+ + Nicotinate D-ribonucleotide ⇌ Deamino-NAD+ + Diphosphate | cytosol | 2.7.7.1, 2.7.7.18 | PP_4810 | -
NADS2: Nicotinate-mononucleotide adenylyltransferase | ATP + Deamino-NAD+ + L-Glutamine + H2O → AMP + L-Glutamate + H+ + NAD+ + Diphosphate | cytosol | 6.3.5.1 | PP_4869 | -
HSTPT: Histidinol-phosphate transaminase | L-Glutamate + 3-(Imidazol-4-yl)-2-oxopropyl phosphate ⇌ 2-Oxoglutarate + L-Histidinol phosphate | cytosol | 2.6.1.9 | PP_0967 | -
AKGt2rpp: 2-oxoglutarate reversible transport via symport (periplasm) | 2-Oxoglutarate [periplasm] + H+ [periplasm] ⇌ 2-Oxoglutarate [cytosol] + H+ [cytosol] | several | - | PP_1400 | -
GLUSy: Glutamate synthase (NADPH) | 2-Oxoglutarate + L-Glutamine + H+ + NADPH → 2 L-Glutamate + NADP+ | cytosol | 1.4.1.13 | PP_5076 and PP_5075 | -
ILETA: Isoleucine transaminase | 2-Oxoglutarate + L-Isoleucine ⇌ (S)-3-Methyl-2-oxopentanoate + L-Glutamate | cytosol | 2.6.1.42 | PP_3511 | -
OIVD3: 2-oxoisovalerate dehydrogenase (acylating; 3-methyl-2-oxopentanoate) | (S)-3-Methyl-2-oxopentanoate + CoA + NAD+ → 2-Methylbutanoyl-CoA + CO2 + NADH | cytosol | 1.2.1.-, 1.2.1.25 | PP_4401 and PP_4402 and PP_4403 and PP_4404 | -
LEUTA: Leucine transaminase | 2-Oxoglutarate + L-Leucine ⇌ 4-Methyl-2-oxopentanoate + L-Glutamate | cytosol | 2.6.1.42, 2.6.1.6, 2.6.1.67 | PP_3511 | -
OIVD1r: 2-oxoisovalerate dehydrogenase (acylating; 4-methyl-2-oxopentaoate) | 4-Methyl-2-oxopentanoate + CoA + NAD+ ⇌ CO2 + Isovaleryl-CoA + NADH | cytosol | 1.2.1.-, 1.2.1.25 | PP_4401 and PP_4402 and PP_4403 and PP_4404 | -
MBCOAi: 3-Methylbutanoyl-CoA:(acceptor) 2,3-oxidoreductase | FAD + Isovaleryl-CoA → 3-Methylbut-2-enoyl-CoA + FADH2 | cytosol | 1.3.8.4, 1.3.8.7, 1.3.99.10 | PP_4064 | -
OHPBAT: O-Phospho-4-hydroxy-L-threonine:2-oxoglutarate aminotransferase | L-Glutamate + 2-Oxo-3-hydroxy-4-phosphobutanoate ⇌ 2-Oxoglutarate + O-Phospho-4-hydroxy-L-threonine | cytosol | 2.6.1.52 | PP_1768 | -
PHETA1: Phenylalanine transaminase | 2-Oxoglutarate + L-Phenylalanine ⇌ L-Glutamate + Phenylpyruvate | cytosol | 2.6.1.1, 2.6.1.42, 2.6.1.5, 2.6.1.57, 2.6.1.58, 2.6.1.9 | PP_3590 or PP_1972 | -
PSERT: Phosphoserine transaminase | 3-Phosphohydroxypyruvate + L-Glutamate ⇌ 2-Oxoglutarate + O-Phospho-L-serine | cytosol | 2.6.1.52 | PP_1768 | -
TAUDO: Taurine dioxygenase | 2-Oxoglutarate + O2 + Taurine → Aminoacetaldehyde + CO2 + H+ + Sulfite + Succinate | cytosol | 1.14.11.17 | PP_0230 | -
SULR: Sulfite reductase (NADPH2) | 5 H+ + 3 NADPH + Sulfite → 3 H2O + Hydrogen sulfide + 3 NADP+ | cytosol | 1.8.1.2 | PP_2371 and PP_0860 | -
CYSS: Cysteine synthase | O-Acetyl-L-serine + Hydrogen sulfide → Acetate + L-Cysteine + H+ | cytosol | 2.5.1.47, 2.5.1.65 | PP_1654 or PP_4571 | -
CYSTRS: Cysteinyl-tRNA synthetase | ATP + L-Cysteine + TRNA(Cys) → AMP + L-Cysteinyl-tRNA(Cys) + Diphosphate | cytosol | 6.1.1.15, 6.1.1.16 | PP_2905 | -
PPNCL: Phosphopantothenate-cysteine ligase | D-4'-Phosphopantothenate + CTP + L-Cysteine → N-((R)-4-Phosphopantothenoyl)-L-cysteine + CDP + H+ + Phosphate | cytosol | 6.3.2.5 | PP_5285 | -
PPCDC: Phosphopantothenoylcysteine decarboxylase | N-((R)-4-Phosphopantothenoyl)-L-cysteine + H+ → CO2 + Pantetheine 4'-phosphate | cytosol | 4.1.1.36 | PP_5285 | -
PTPATi: Pantetheine-phosphate adenylyltransferase | ATP + H+ + Pantetheine 4'-phosphate ⇌ Dephospho-CoA + Diphosphate | cytosol | 2.7.7.3 | PP_5123 | -
DPCOAK: Dephospho-CoA kinase | ATP + Dephospho-CoA → ADP + CoA + H+ | cytosol | 2.7.1.24 | PP_0631 | -
CYTK1: Cytidylate kinase (CMP) | ATP + CMP ⇌ ADP + CDP | cytosol | 2.7.4.14, 2.7.4.25 | PP_1771 | -
NDPK3: Nucleoside-diphosphate kinase (ATP:CDP) | ATP + CDP ⇌ ADP + CTP | cytosol | 2.7.4.6 | PP_0849 | -
DASYN120: CDP-diacylglycerol synthetase (n-C12:0) | CTP + H+ + 1,2-didodecanoyl-sn-glycerol 3-phosphate → CDP-1,2-didodecanoylglycerol + Diphosphate | cytosol | 2.7.7.41 | PP_1596 | -
PGSA120: Phosphatidylglycerol synthase (n-C12:0) | CDP-1,2-didodecanoylglycerol + Glycerol 3-phosphate → CMP + H+ + Phosphatidylglycerophosphate (didodecanoyl, n-C12:0) | cytosol | 2.7.8.5 | PP_4097 | -
PGP120abcpp: Phosphatidylglycerophosphate transport via ABC system (n-C12:0, periplasm) | ATP [cytosol] + H2O [cytosol] + Phosphatidylglycerophosphate (didodecanoyl, n-C12:0) [cytosol] → ADP [cytosol] + H+ [cytosol] + Phosphatidylglycerophosphate (didodecanoyl, n-C12:0) [periplasm] + Phosphate [cytosol] | several | - | PP_4935 | -
PGPP120pp: Phosphatidylglycerol phosphate phosphatase (periplasm, n-C14:0) | H2O + Phosphatidylglycerophosphate (didodecanoyl, n-C12:0) → Phosphatidylglycerol (didodecanoyl, n-C12:0) + Phosphate | periplasm | 3.1.3.27 | PP_0520 | -
PGPP120: Phosphatidylglycerol phosphate phosphatase (n-C14:0) | H2O + Phosphatidylglycerophosphate (didodecanoyl, n-C12:0) → Phosphatidylglycerol (didodecanoyl, n-C12:0) + Phosphate | cytosol | 3.1.3.27 | PP_0520 | -
PSSA120: Phosphatidylserine syntase (n-C12:0) | CDP-1,2-didodecanoylglycerol + L-Serine → CMP + H+ + Phosphatidylserine (didodecanoyl, n-C12:0) | cytosol | 2.7.8.8 | PP_3664 or PP_4677 | -
PSD120: Phosphatidylserine decarboxylase (n-C12:0) | H+ + Phosphatidylserine (didodecanoyl, n-C12:0) → CO2 + Phosphatidylethanolamine (didodecanoyl, n-C12:0) | cytosol | 4.1.1.65 | PP_4908 | -
PE120abcpp: Phosphatidylethanolamine transport via ABC system (n-C12:0, periplasm) | ATP [cytosol] + H2O [cytosol] + Phosphatidylethanolamine (didodecanoyl, n-C12:0) [cytosol] → ADP [cytosol] + H+ [cytosol] + Phosphatidylethanolamine (didodecanoyl, n-C12:0) [periplasm] + Phosphate [cytosol] | several | - | PP_4935 | -
DASYN160: CDP-diacylglycerol synthetase (n-C16:0) | CTP + H+ + 1,2-dihexadecanoyl-sn-glycerol 3-phosphate → CDP-1,2-dihexadecanoylglycerol + Diphosphate | cytosol | 2.7.7.41 | PP_1596 | -
PGSA160: Phosphatidylglycerol synthase (n-C16:0) | CDP-1,2-dihexadecanoylglycerol + Glycerol 3-phosphate → CMP + H+ + Phosphatidylglycerophosphate (dihexadecanoyl, n-C16:0) | cytosol | 2.7.8.5 | PP_4097 | -
PGP160abcpp: Phosphatidylglycerophosphate transport via ABC system (n-C16:0, periplasm) | ATP [cytosol] + H2O [cytosol] + Phosphatidylglycerophosphate (dihexadecanoyl, n-C16:0) [cytosol] → ADP [cytosol] + H+ [cytosol] + Phosphatidylglycerophosphate (dihexadecanoyl, n-C16:0) [periplasm] + Phosphate [cytosol] | several | - | PP_4935 | -
PGPP160pp: Phosphatidylglycerol phosphate phosphatase (periplasm, n-C16:0) | H2O + Phosphatidylglycerophosphate (dihexadecanoyl, n-C16:0) → Phosphatidylglycerol (dihexadecanoyl, n-C16:0) + Phosphate | periplasm | 3.1.3.27 | PP_0520 | -
PGPP160: Phosphatidylglycerol phosphate phosphatase (n-C16:0) | H2O + Phosphatidylglycerophosphate (dihexadecanoyl, n-C16:0) → Phosphatidylglycerol (dihexadecanoyl, n-C16:0) + Phosphate | cytosol | 3.1.3.27 | PP_0520 | -
PSSA160: Phosphatidylserine syntase (n-C16:0) | CDP-1,2-dihexadecanoylglycerol + L-Serine → CMP + H+ + Phosphatidylserine (dihexadecanoyl, n-C16:0) | cytosol | 2.7.8.8 | PP_3664 or PP_4677 | -
PSD160: Phosphatidylserine decarboxylase (n-C16:0) | H+ + Phosphatidylserine (dihexadecanoyl, n-C16:0) → CO2 + Phosphatidylethanolamine (dihexadecanoyl, n-C16:0) | cytosol | 4.1.1.65 | PP_4908 | -
PE160abcpp: Phosphatidylethanolamine transport via ABC system (n-C16:0, periplasm) | ATP [cytosol] + H2O [cytosol] + Phosphatidylethanolamine (dihexadecanoyl, n-C16:0) [cytosol] → ADP [cytosol] + H+ [cytosol] + Phosphatidylethanolamine (dihexadecanoyl, n-C16:0) [periplasm] + Phosphate [cytosol] | several | - | PP_4935 | -
DASYN161: CDP-diacylglycerol synthetase (n-C16:1) | CTP + H+ + 1,2-dihexadec-9-enoyl-sn-glycerol 3-phosphate → CDP-1,2-dihexadec-9-enoylglycerol + Diphosphate | cytosol | 2.7.7.41 | PP_1596 | -
PGSA161: Phosphatidylglycerol synthase (n-C16:1) | CDP-1,2-dihexadec-9-enoylglycerol + Glycerol 3-phosphate → CMP + H+ + Phosphatidylglycerophosphate (dihexadec-9-enoyl, n-C16:1) | cytosol | 2.7.8.5 | PP_4097 | -
PGP161abcpp: Phosphatidylglycerophosphate transport via ABC system (n-C16:1, periplasm) | ATP [cytosol] + H2O [cytosol] + Phosphatidylglycerophosphate (dihexadec-9-enoyl, n-C16:1) [cytosol] → ADP [cytosol] + H+ [cytosol] + Phosphatidylglycerophosphate (dihexadec-9-enoyl, n-C16:1) [periplasm] + Phosphate [cytosol] | several | - | PP_4935 | -
PGPP161pp: Phosphatidylglycerol phosphate phosphatase (periplasm, n-C16:1) | H2O + Phosphatidylglycerophosphate (dihexadec-9-enoyl, n-C16:1) → Phosphatidylglycerol (dihexadec-9-enoyl, n-C16:1) + Phosphate | periplasm | 3.1.3.27 | PP_0520 | -
PGPP161: Phosphatidylglycerol phosphate phosphatase (n-C16:1) | H2O + Phosphatidylglycerophosphate (dihexadec-9-enoyl, n-C16:1) → Phosphatidylglycerol (dihexadec-9-enoyl, n-C16:1) + Phosphate | cytosol | 3.1.3.27 | PP_0520 | -
PSSA161: Phosphatidylserine syntase (n-C16:1) | CDP-1,2-dihexadec-9-enoylglycerol + L-Serine → CMP + H+ + Phosphatidylserine (dihexadec-9-enoyl, n-C16:1) | cytosol | 2.7.8.8 | PP_3664 or PP_4677 | -
PSD161: Phosphatidylserine decarboxylase (n-C16:1) | H+ + Phosphatidylserine (dihexadec-9-enoyl, n-C16:1) → CO2 + Phosphatidylethanolamine (dihexadec-9enoyl, n-C16:1) | cytosol | 4.1.1.65 | PP_4908 | -
PE161abcpp: Phosphatidylethanolamine transport via ABC system (n-C16:1, periplasm) | ATP [cytosol] + H2O [cytosol] + Phosphatidylethanolamine (dihexadec-9enoyl, n-C16:1) [cytosol] → ADP [cytosol] + H+ [cytosol] + Phosphatidylethanolamine (dihexadec-9enoyl, n-C16:1) [periplasm] + Phosphate [cytosol] | several | - | PP_4935 | -
DASYN180: CDP-diacylglycerol synthetase (n-C18:0) | CTP + H+ + 1,2-dioctadecanoyl-sn-glycerol 3-phosphate → CDP-1,2-dioctadecanoylglycerol + Diphosphate | cytosol | 2.7.7.41 | PP_1596 | -
PGSA180: Phosphatidylglycerol synthase (n-C18:0) | CDP-1,2-dioctadecanoylglycerol + Glycerol 3-phosphate → CMP + H+ + Phosphatidylglycerophosphate (dioctadecanoyl, n-C18:0) | cytosol | 2.7.8.5 | PP_4097 | -
PGP180abcpp: Phosphatidylglycerophosphate transport via ABC system (n-C18:0, periplasm) | ATP [cytosol] + H2O [cytosol] + Phosphatidylglycerophosphate (dioctadecanoyl, n-C18:0) [cytosol] → ADP [cytosol] + H+ [cytosol] + Phosphatidylglycerophosphate (dioctadecanoyl, n-C18:0) [periplasm] + Phosphate [cytosol] | several | - | PP_4935 | -
PGPP180pp: Phosphatidylglycerol phosphate phosphatase (periplasm, n-C18:0) | H2O + Phosphatidylglycerophosphate (dioctadecanoyl, n-C18:0) → Phosphatidylglycerol (dioctadecanoyl, n-C18:0) + Phosphate | periplasm | 3.1.3.27 | PP_0520 | -
PGPP180: Phosphatidylglycerol phosphate phosphatase (n-C18:0) | H2O + Phosphatidylglycerophosphate (dioctadecanoyl, n-C18:0) → Phosphatidylglycerol (dioctadecanoyl, n-C18:0) + Phosphate | cytosol | 3.1.3.27 | PP_0520 | -
PSSA180: Phosphatidylserine syntase (n-C18:0) | CDP-1,2-dioctadecanoylglycerol + L-Serine → CMP + H+ + Phosphatidylserine (dioctadecanoyl, n-C18:0) | cytosol | 2.7.8.8 | PP_3664 or PP_4677 | -
PSD180: Phosphatidylserine decarboxylase (n-C18:0) | H+ + Phosphatidylserine (dioctadecanoyl, n-C18:0) → CO2 + Phosphatidylethanolamine (dioctadecanoyl, n-C18:0) | cytosol | 4.1.1.65 | PP_4908 | -
PE180abcpp: Phosphatidylethanolamine transport via ABC system (n-C18:0, periplasm) | ATP [cytosol] + H2O [cytosol] + Phosphatidylethanolamine (dioctadecanoyl, n-C18:0) [cytosol] → ADP [cytosol] + H+ [cytosol] + Phosphatidylethanolamine (dioctadecanoyl, n-C18:0) [periplasm] + Phosphate [cytosol] | several | - | PP_4935 | -
DASYN181: CDP-diacylglycerol synthetase (n-C18:1) | CTP + H+ + 1,2-dioctadec-11-enoyl-sn-glycerol 3-phosphate → CDP-1,2-dioctadec-11-enoylglycerol + Diphosphate | cytosol | 2.7.7.41 | PP_1596 | -
PGSA181: Phosphatidylglycerol synthase (n-C18:1) | CDP-1,2-dioctadec-11-enoylglycerol + Glycerol 3-phosphate → CMP + H+ + Phosphatidylglycerophosphate (dioctadec-11-enoyl, n-C18:1) | cytosol | 2.7.8.5 | PP_4097 | -
PGP181abcpp: Phosphatidylglycerophosphate transport via ABC system (n-C18:1, periplasm) | ATP [cytosol] + H2O [cytosol] + Phosphatidylglycerophosphate (dioctadec-11-enoyl, n-C18:1) [cytosol] → ADP [cytosol] + H+ [cytosol] + Phosphatidylglycerophosphate (dioctadec-11-enoyl, n-C18:1) [periplasm] + Phosphate [cytosol] | several | - | PP_4935 | -
PGPP181pp: Phosphatidylglycerol phosphate phosphatase (periplasm, n-C18:1) | H2O + Phosphatidylglycerophosphate (dioctadec-11-enoyl, n-C18:1) → Phosphatidylglycerol (dioctadec-11-enoyl, n-C18:1) + Phosphate | periplasm | 3.1.3.27 | PP_0520 | -
PGPP181: Phosphatidylglycerol phosphate phosphatase (n-C18:1) | H2O + Phosphatidylglycerophosphate (dioctadec-11-enoyl, n-C18:1) → Phosphatidylglycerol (dioctadec-11-enoyl, n-C18:1) + Phosphate | cytosol | 3.1.3.27 | PP_0520 | -
PSSA181: Phosphatidylserine syntase (n-C18:1) | CDP-1,2-dioctadec-11-enoylglycerol + L-Serine → CMP + H+ + Phosphatidylserine (dioctadec-11-enoyl, n-C18:1) | cytosol | 2.7.8.8 | PP_3664 or PP_4677 | -
PSD181: Phosphatidylserine decarboxylase (n-C18:1) | H+ + Phosphatidylserine (dioctadec-11-enoyl, n-C18:1) → CO2 + Phosphatidylethanolamine (dioctadec-11-enoyl, n-C18:1) | cytosol | 4.1.1.65 | PP_4908 | -
PE181abcpp: Phosphatidylethanolamine transport via ABC system (n-C18:1, periplasm) | ATP [cytosol] + H2O [cytosol] + Phosphatidylethanolamine (dioctadec-11-enoyl, n-C18:1) [cytosol] → ADP [cytosol] + H+ [cytosol] + Phosphatidylethanolamine (dioctadec-11-enoyl, n-C18:1) [periplasm] + Phosphate [cytosol] | several | - | PP_4935 | -
DCTPD2: DCTP deaminase | CTP + H2O + H+ → Ammonium + UTP | cytosol | 3.5.4.13 | PP_1100 | -
CTPS2: CTP synthase (glutamine) | ATP + L-Glutamine + H2O + UTP → ADP + CTP + L-Glutamate + 2 H+ + Phosphate | cytosol | 6.3.4.2 | PP_1610 | -
TYRTA: Tyrosine transaminase | 2-Oxoglutarate + L-Tyrosine ⇌ 3-(4-Hydroxyphenyl)pyruvate + L-Glutamate | cytosol | 2.6.1.1, 2.6.1.5, 2.6.1.57, 2.6.1.9 | PP_3590 or PP_1972 | -
34HPPOR: 4 Hydroxyphenylpyruvateoxygen oxidoreductase | 3-(4-Hydroxyphenyl)pyruvate + O2 → CO2 + Homogentisate | cytosol | 1.13.11.27 | PP_3433 | -
HGNTOR: Homogentisateoxygen 1 2 oxidoreductase  decyclizing | Homogentisate + O2 → 4 Maleylacetoacetate + H+ | cytosol | 1.13.11.5 | PP_4621 | -
MACACI: Maleylacetoacetate isomerase | 4 Maleylacetoacetate → 4 Fumarylacetoacetate | cytosol | 5.2.1.2 | PP_4619 | -
FUMAC: Fumarylacetoacetase | 4 Fumarylacetoacetate + H2O → Acetoacetate + Fumarate + H+ | cytosol | 3.7.1.2 | PP_4620 | -
BDH: 3-HYDROXYBUTYRATE-DEHYDROGENASE-RXN | (R)-3-Hydroxybutanoate + NAD+ ⇌ Acetoacetate + H+ + NADH | cytosol | 1.1.1.30 | PP_3073 | -
OCOAT1: 3-oxoacid CoA-transferase (Succinyl-CoA: acetoacetate) | Acetoacetate + Succinyl-CoA → Acetoacetyl-CoA + Succinate | cytosol | 2.8.3.5 | PP_3122 and PP_3123 | -
KAT1: 3-ketoacyl-CoA thiolase | Acetoacetyl-CoA + CoA → 2 Acetyl-CoA | cytosol | 2.3.1.9 | PP_2137 or PP_2215 | -
PTAr: Phosphotransacetylase | Acetyl-CoA + Phosphate ⇌ Acetyl phosphate + CoA | cytosol | 2.3.1.8 | PP_0774 | -
SERAT: Serine O-acetyltransferase | Acetyl-CoA + L-Serine ⇌ O-Acetyl-L-serine + CoA | cytosol | 2.3.1.30 | PP_0840 | -
SLCYSS: O-acetyl-L-serine sulfhydrylase | O-Acetyl-L-serine + Thiosulfate → Acetate + S-Sulfo-L-cysteine | cytosol | 2.5.1.47 | PP_1654 | -
SHSL2r: O-succinylhomoserine lyase (H2S) | Hydrogen sulfide + O-Succinyl-L-homoserine ⇌ H+ + L-Homocysteine + Succinate | cytosol | 2.5.1.-, 2.5.1.48 | PP_0659 or PP_4594 | -
MHPGLUT: 5 methyltetrahydropteroyltriglutamate homocysteine S methyltransferase | L-Homocysteine + 5 Methyltetrahydropteroyltri L glutamate C25H36N8O12 ⇌ Tetrahydropteroyltri L glutamate C24H34N8O12 + L-Methionine | cytosol | 2.1.1.14 | PP_2698 | -
METTRS: Methionyl-tRNA synthetase | ATP + L-Methionine + TRNA(Met) → AMP + L-Methionyl-tRNA (Met) + Diphosphate | cytosol | 6.1.1.10 | PP_1097 | -
FMETTRS: Methionyl-tRNA formyltransferase | 10-Formyltetrahydrofolate + L-Methionyl-tRNA (Met) → N-Formylmethionyl-tRNA + H+ + 5,6,7,8-Tetrahydrofolate | cytosol | 2.1.2.9 | PP_0067 | -
AICART: Phosphoribosylaminoimidazolecarboxamide formyltransferase | 10-Formyltetrahydrofolate + 5-Amino-1-(5-Phospho-D-ribosyl)imidazole-4-carboxamide ⇌ 5-Formamido-1-(5-phospho-D-ribosyl)imidazole-4-carboxamide + 5,6,7,8-Tetrahydrofolate | cytosol | 2.1.2.3 | PP_4822 | -
IMPC: IMP cyclohydrolase | H2O + IMP ⇌ 5-Formamido-1-(5-phospho-D-ribosyl)imidazole-4-carboxamide | cytosol | 2.1.2.3, 3.5.4.10 | PP_4822 | -
GARFT: Phosphoribosylglycinamide formyltransferase | 10-Formyltetrahydrofolate + N1-(5-Phospho-D-ribosyl)glycinamide ⇌ N2-Formyl-N1-(5-phospho-D-ribosyl)glycinamide + H+ + 5,6,7,8-Tetrahydrofolate | cytosol | 2.1.2.2 | PP_1664 | -
PRFGS: Phosphoribosylformylglycinamidine synthase | ATP + N2-Formyl-N1-(5-phospho-D-ribosyl)glycinamide + L-Glutamine + H2O → ADP + 2-(Formamido)-N1-(5-phospho-D-ribosyl)acetamidine + L-Glutamate + H+ + Phosphate | cytosol | 6.3.5.3 | PP_1037 | -
PRAIS: Phosphoribosylaminoimidazole synthase | ATP + 2-(Formamido)-N1-(5-phospho-D-ribosyl)acetamidine → ADP + 5-amino-1-(5-phospho-D-ribosyl)imidazole + 2 H+ + Phosphate | cytosol | 6.3.3.1 | PP_1665 | -
AIRCr: Phosphoribosylaminoimidazole carboxylase | 5-amino-1-(5-phospho-D-ribosyl)imidazole + CO2 ⇌ 5-amino-1-(5-phospho-D-ribosyl)imidazole-4-carboxylate + H+ | cytosol | 4.1.1.21 | PP_5335 and PP_5336 | -
PRASCSi: Phosphoribosylaminoimidazolesuccinocarboxamide synthase | 5-amino-1-(5-phospho-D-ribosyl)imidazole-4-carboxylate + L-Aspartate + ATP ⇌ (S)-2-[5-Amino-1-(5-phospho-D-ribosyl)imidazole-4-carboxamido]succinate + ADP + H+ + Phosphate | cytosol | 6.3.2.6 | PP_1240 | -
ADSL2r: Adenylosuccinate lyase | (S)-2-[5-Amino-1-(5-phospho-D-ribosyl)imidazole-4-carboxamido]succinate ⇌ 5-Amino-1-(5-Phospho-D-ribosyl)imidazole-4-carboxamide + Fumarate | cytosol | 4.3.2.2 | PP_4016 | -
ADPT2: Adenine phosphoribosyltransferase | 5-Amino-1-(5-Phospho-D-ribosyl)imidazole-4-carboxamide + Diphosphate ⇌ C04051 + 5-Phospho-alpha-D-ribose 1-diphosphate | cytosol | 2.4.2.7 | PP_4266 | -
ADPT: Adenine phosphoribosyltransferase | Adenine + 5-Phospho-alpha-D-ribose 1-diphosphate → AMP + Diphosphate | cytosol | 2.4.2.7, 2.4.2.8 | PP_4266 | -
ATPPRT: ATP phosphoribosyltransferase | ATP + 5-Phospho-alpha-D-ribose 1-diphosphate ⇌ Diphosphate + 1-(5-Phosphoribosyl)-ATP | cytosol | 2.4.2.17 | PP_0965 | -
PRATPP: Phosphoribosyl-ATP pyrophosphatase | H2O + 1-(5-Phosphoribosyl)-ATP → H+ + Diphosphate + 1-(5-Phosphoribosyl)-AMP | cytosol | 3.6.1.31 | PP_5015 | -
PRAMPC: Phosphoribosyl-AMP cyclohydrolase | H2O + 1-(5-Phosphoribosyl)-AMP → 1-(5-Phosphoribosyl)-5-[(5-phosphoribosylamino)methylideneamino]imidazole-4-carboxamide | cytosol | 3.5.4.19 | PP_5014 | -
PRMICI: 1-(5-phosphoribosyl)-5-[(5-phosphoribosylamino)methylideneamino)imidazole-4-carboxamide isomerase | 1-(5-Phosphoribosyl)-5-[(5-phosphoribosylamino)methylideneamino]imidazole-4-carboxamide → 5-[(5-phospho-1-deoxyribulos-1-ylamino)methylideneamino]-1-(5-phosphoribosyl)imidazole-4-carboxamide | cytosol | 5.3.1.16 | PP_0292 | -
IG3PS: Imidazole-glycerol-3-phosphate synthase | L-Glutamine + 5-[(5-phospho-1-deoxyribulos-1-ylamino)methylideneamino]-1-(5-phosphoribosyl)imidazole-4-carboxamide → 5-Amino-1-(5-Phospho-D-ribosyl)imidazole-4-carboxamide + D-erythro-1-(Imidazol-4-yl)glycerol 3-phosphate + L-Glutamate + H+ | cytosol | 2.4.2.-, 4.1.3.- | PP_0290 and PP_0293 | -
IGPDH: Imidazoleglycerol-phosphate dehydratase | D-erythro-1-(Imidazol-4-yl)glycerol 3-phosphate → H2O + 3-(Imidazol-4-yl)-2-oxopropyl phosphate | cytosol | 4.2.1.19 | PP_0289 | -
UNK3: 2-keto-4-methylthiobutyrate transamination | 2-keto-4-methylthiobutyrate + L-Glutamate → 2-Oxoglutarate + L-Methionine | cytosol | 2.6.1.5, 2.6.1.57 | PP_3590 or PP_1972 | -
VALTA: Valine transaminase | 2-Oxoglutarate + L-Valine ⇌ 3-Methyl-2-oxobutanoate + L-Glutamate | cytosol | 2.6.1.42, 2.6.1.6 | PP_3511 | -
MOHMT: 3-methyl-2-oxobutanoate hydroxymethyltransferase | 3-Methyl-2-oxobutanoate + H2O + 5,10-Methylenetetrahydrofolate → 2-Dehydropantoate + 5,6,7,8-Tetrahydrofolate | cytosol | 2.1.2.11 | PP_4699 | -
DPR: 2-dehydropantoate 2-reductase | 2-Dehydropantoate + H+ + NADPH → NADP+ + (R)-Pantoate | cytosol | 1.1.1.169 | PP_2325 or PP_2998 or PP_1351 | -
PANTS: Pantothenate synthase | Beta-Alanine + ATP + (R)-Pantoate → AMP + H+ + (R)-Pantothenate + Diphosphate | cytosol | 6.3.2.1 | PP_4700 | -
PNTK: Pantothenate kinase | ATP + (R)-Pantothenate → D-4'-Phosphopantothenate + ADP + H+ | cytosol | 2.7.1.33 | PP_0438 | -
GHMT2r: Glycine hydroxymethyltransferase, reversible | L-Serine + 5,6,7,8-Tetrahydrofolate ⇌ Glycine + H2O + 5,10-Methylenetetrahydrofolate | cytosol | 2.1.2.1 | PP_0671 or PP_0322 | -
GLYabcpp: Glycine transport via ABC system | ATP [cytosol] + Glycine [periplasm] + H2O [cytosol] ⇌ ADP [cytosol] + Glycine [cytosol] + H+ [cytosol] + Phosphate [cytosol] | several | - | PP_1297 and PP_1300 and PP_1298 and PP_1299 | -
GLYCL: Glycine Cleavage System | Glycine + NAD+ + 5,6,7,8-Tetrahydrofolate → CO2 + 5,10-Methylenetetrahydrofolate + NADH + Ammonium | cytosol | 1.4.4.2, 1.8.1.4, 2.1.2.10 | (PP_0989 and PP_0988 and PP_4187 and PP_0986) or (PP_4187 and PP_5193 and PP_5192 and PP_5194) | -
GLYCL_2: Glycine cleavage system, cytosol | CO2 + 5,10-Methylenetetrahydrofolate + NADH + Ammonium → Glycine + NAD+ + 5,6,7,8-Tetrahydrofolate | cytosol | 1.4.4.2, 1.8.1.4, 2.1.2.10 | PP_5194 or PP_0986 | -
GLYTRS: Glycyl-tRNA synthetase | ATP + Glycine + TRNA(Gly) → AMP + Glycyl-tRNA(Gly) + Diphosphate | cytosol | 6.1.1.14 | PP_0060 and PP_0061 | -
PRAGSr: Phosphoribosylglycinamide synthase | ATP + Glycine + 5-Phospho-beta-D-ribosylamine → ADP + N1-(5-Phospho-D-ribosyl)glycinamide + H+ + Phosphate | cytosol | 6.3.4.13 | PP_4823 | -
GART: GAR transformylase-T | ATP + Formate + N1-(5-Phospho-D-ribosyl)glycinamide → ADP + N2-Formyl-N1-(5-phospho-D-ribosyl)glycinamide + H+ + Phosphate | cytosol | 2.1.2.- | PP_1457 | -
THRA: Threonine aldolase | L-Threonine ⇌ Acetaldehyde + Glycine | cytosol | 4.1.2.48, 4.1.2.5 | PP_0321 | -
ALCD2ir: Alcohol dehydrogenase  reverse rxn  acetaldehyde   ethanol | Acetaldehyde + H+ + NADH → Ethanol + NAD+ | cytosol | 1.1.1.1, 1.1.1.71 | PP_3839 | -
ALCDkt | Ethanol + Pyrroloquinoline-quinone → Acetaldehyde + Reduced pyrroloquinoline-quinone | cytosol | 1.1.1.1, 1.1.99.8 | PP_2674 | -
ALDD2x_copy1: Aldehyde dehydrogenase (acetaldehyde, NAD) | Acetaldehyde + H2O + NAD+ → Acetate + 2 H+ + NADH | cytosol | 1.2.1.3, 1.2.1.5 | PP_3463 or PP_2680 or PP_5258 or PP_2694 or PP_0545 or PP_2589 | -
THRA2: L-allo-Threonine Aldolase | L-Allo-threonine ⇌ Acetaldehyde + Glycine | cytosol | - | PP_0321 | -
MTHFD: Methylenetetrahydrofolate dehydrogenase (NADP) | 5,10-Methylenetetrahydrofolate + NADP+ ⇌ 5,10-Methenyltetrahydrofolate + NADPH | cytosol | 1.5.1.5 | PP_2265 or PP_1945 | -
MTHFC: Methenyltetrahydrofolate cyclohydrolase | H2O + 5,10-Methenyltetrahydrofolate ⇌ 10-Formyltetrahydrofolate + H+ | cytosol | 3.5.4.9 | PP_2265 or PP_1945 | -
FTHFD: Formyltetrahydrofolate deformylase | 10-Formyltetrahydrofolate + H2O → Formate + H+ + 5,6,7,8-Tetrahydrofolate | cytosol | 3.5.1.10 | PP_1943 or PP_0327 or PP_1367 | -
FDH: Formate dehydrogenase | Formate + NAD+ → CO2 + NADH | cytosol | 1.2.1.2 | (PP_2183 and PP_2186 and PP_2185 and PP_2184) or (PP_0492 and PP_0491 and PP_0490) | -
MTHFR3: 5 10 methylenetetrahydrofolatereductase  NADPH | 2 H+ + 5,10-Methylenetetrahydrofolate + NADPH → 5-Methyltetrahydrofolate + NADP+ | cytosol | 1.5.1.20 | PP_4977 | -
TMDS: Thymidylate synthase | DUMP + 5,10-Methylenetetrahydrofolate → 7,8-Dihydrofolate + DTMP | cytosol | 2.1.1.45 | PP_5141 | -
DTMPK: DTMP kinase | ATP + DTMP ⇌ ADP + DTDP | cytosol | 2.7.4.12, 2.7.4.13, 2.7.4.9 | PP_3363 | -
NDPK4: Nucleoside-diphosphate kinase (ATP:dTDP) | ATP + DTDP ⇌ ADP + DTTP | cytosol | 2.7.4.6 | PP_0849 | -
NTD5: 5'-nucleotidase (dTMP) | DTMP + H2O → Phosphate + Thymidine | cytosol | 3.1.3.35, 3.1.3.5, 3.1.3.89 | PP_1620 | -
OIVD2: 2-oxoisovalerate dehydrogenase (acylating; 3-methyl-2-oxobutanoate) | 3-Methyl-2-oxobutanoate + CoA + NAD+ → CO2 + Isobutyryl-CoA + NADH | cytosol | 1.2.1.25 | PP_4401 and PP_4402 and PP_4403 and PP_4404 | -
GLUPRT: Glutamine phosphoribosyldiphosphate amidotransferase | L-Glutamine + H2O + 5-Phospho-alpha-D-ribose 1-diphosphate → L-Glutamate + Diphosphate + 5-Phospho-beta-D-ribosylamine | cytosol | 2.4.2.14 | PP_2000 | -
GUAPRT: Guanine phosphoribosyltransferase | Guanine + 5-Phospho-alpha-D-ribose 1-diphosphate → GMP + Diphosphate | cytosol | 2.4.2.22, 2.4.2.7, 2.4.2.8 | PP_0747 | -
GK1: Guanylate kinase (GMP:ATP) | ATP + GMP ⇌ ADP + GDP | cytosol | 2.7.4.8 | PP_5296 | -
NTD9: 5'-nucleotidase (GMP) | GMP + H2O → Guanosine + Phosphate | cytosol | 3.1.3.5 | PP_1620 | -
GNNUC: Ribosylpyrimidine nucleosidase | Guanosine + H2O → Guanine + D-Ribose | cytosol | 3.2.2.1, 3.2.2.8 | PP_2460 | -
GUAD: Guanine deaminase | Guanine + H2O + H+ → Ammonium + Xanthine | cytosol | 3.5.4.3 | PP_4281 | -
XAND: Xanthine dehydrogenase | H2O + NAD+ + Xanthine → H+ + NADH + Urate | cytosol | 1.17.1.4 | PP_4279 and PP_4278 | -
RBK: Ribokinase | ATP + D-Ribose ⇌ ADP + H+ + Alpha-D-Ribose 5-phosphate | cytosol | 2.7.1.15 | PP_2458 | -
PPM: Phosphopentomutase | Alpha-D-Ribose 1-phosphate ⇌ Alpha-D-Ribose 5-phosphate | cytosol | 5.4.2.-, 5.4.2.2, 5.4.2.7 | PP_1777 | -
PRPPS: Phosphoribosylpyrophosphate synthetase | ATP + Alpha-D-Ribose 5-phosphate ⇌ AMP + H+ + 5-Phospho-alpha-D-ribose 1-diphosphate | cytosol | 2.7.6.1 | PP_0722 | -
HXPRT: Hypoxanthine phosphoribosyltransferase (Hypoxanthine) | Hypoxanthine + 5-Phospho-alpha-D-ribose 1-diphosphate → IMP + Diphosphate | cytosol | 2.4.2.8 | PP_0747 | -
ADSS: Adenylosuccinate synthase | L-Aspartate + GTP + IMP → N6-(1,2-Dicarboxyethyl)-AMP + GDP + 2 H+ + Phosphate | cytosol | 6.3.4.4 | PP_4889 | -
ADSL1r: Adenylsuccinate lyase | N6-(1,2-Dicarboxyethyl)-AMP ⇌ AMP + Fumarate | cytosol | 4.3.2.2 | PP_4016 | -
IMPD: IMP dehydrogenase | H2O + IMP + NAD+ → H+ + NADH + Xanthosine 5'-phosphate | cytosol | 1.1.1.205 | PP_1031 | -
GMPS2: GMP synthase | ATP + L-Glutamine + H2O + Xanthosine 5'-phosphate → AMP + L-Glutamate + GMP + 2 H+ + Diphosphate | cytosol | 6.3.5.2 | PP_1032 | -
NTD10: 5'-nucleotidase (XMP) | H2O + Xanthosine 5'-phosphate → Phosphate + Xanthosine | cytosol | 3.1.3.5 | PP_1620 | -
XTSNH: Xanthosine hydrolase | H2O + Xanthosine → D-Ribose + Xanthine | cytosol | 3.2.2.1 | PP_2460 | -
NTD11: 5'-nucleotidase (IMP) | H2O + IMP → Inosine + Phosphate | cytosol | 3.1.3.5, 3.1.3.99 | PP_1620 | -
INSH: Inosine hydrolase | H2O + Inosine → Hypoxanthine + D-Ribose | cytosol | 3.2.2.1, 3.2.2.2, 3.2.2.8 | PP_2460 | -
HXAND: Hypoxanthine dehydrogenase | H2O + Hypoxanthine + NAD+ → H+ + NADH + Xanthine | cytosol | 1.17.1.4 | PP_4279 and PP_4278 | -
NAMNPP: Nicotinic acid mononucleotide pyrophosphorylase | ATP + H2O + Nicotinate + 5-Phospho-alpha-D-ribose 1-diphosphate → ADP + Nicotinate D-ribonucleotide + Phosphate + Diphosphate | cytosol | 6.3.4.21 | PP_4868 | -
NNDMBRT: Nicotinate-nucleotide dimethylbenzimidazole phosphoribosyltransferase | 5,6-Dimethylbenzimidazole + Nicotinate D-ribonucleotide → N1-(5-Phospho-alpha-D-ribosyl)-5,6-dimethylbenzimidazole + H+ + Nicotinate | cytosol | 2.4.2.21 | PP_1679 | -
RZ5PP: Alpha-ribazole 5-phosphate phosphatase | N1-(5-Phospho-alpha-D-ribosyl)-5,6-dimethylbenzimidazole + H2O → Phosphate + N1-(alpha-D-ribosyl)-5,6-dimethylbenzimidazole | cytosol | 3.1.3.73 | PP_1680 | -
ADOCBLS: Adenosylcobalamin 5'-phosphate synthase | Adenosine-GDP-cobinamide + N1-(alpha-D-ribosyl)-5,6-dimethylbenzimidazole → Adenosylcobalamin + GMP + H+ | cytosol | 2.7.8.26 | PP_1681 | -
ORPT: Orotate phosphoribosyltransferase | Orotidine 5'-phosphate + Diphosphate ⇌ Orotate + 5-Phospho-alpha-D-ribose 1-diphosphate | cytosol | 2.4.2.10 | PP_5291 | -
DHORDi: Dihydoorotic acid dehydrogenase  irreversible | (S)-Dihydroorotate + O2 ⇌ Hydrogen peroxide + Orotate | cytosol | 1.3.99.11 | PP_2095 | -
UPPRT: Uracil phosphoribosyltransferase | 5-Phospho-alpha-D-ribose 1-diphosphate + Uracil → Diphosphate + UMP | cytosol | 2.4.2.9 | PP_0746 | -
RPI: Ribose-5-phosphate isomerase | Alpha-D-Ribose 5-phosphate ⇌ D-Ribulose 5-phosphate | cytosol | 5.3.1.6 | PP_5150 | -
DB4PS: 3,4-Dihydroxy-2-butanone-4-phosphate synthase | D-Ribulose 5-phosphate → 3,4-dihydroxy-2-butanone 4-phosphate + Formate + H+ | cytosol | 4.1.99.12 | PP_0516 or PP_3813 or PP_0530 | -
RBFSa: Riboflavin synthase | 4-(1-D-Ribitylamino)-5-aminouracil + 3,4-dihydroxy-2-butanone 4-phosphate → 6,7-Dimethyl-8-(1-D-ribityl)lumazine + 2 H2O + Phosphate | cytosol | 2.5.1.78, 2.5.1.9 | PP_0517 | -
RBFSb: Riboflavin synthase | 2 6,7-Dimethyl-8-(1-D-ribityl)lumazine → 4-(1-D-Ribitylamino)-5-aminouracil + Riboflavin | cytosol | 2.5.1.9 | PP_0515 | -
RBFK: Riboflavin kinase | ATP + Riboflavin → ADP + FMN + H+ | cytosol | 2.7.1.26 | PP_0602 | -
FMNAT: FMN adenylyltransferase | ATP + FMN + H+ → FAD + Diphosphate | cytosol | 2.7.7.2 | PP_0602 | -
FMNRx2: FMN reductase | FMN + H+ + NADPH → Reduced FMN + NADP+ | cytosol | 1.5.1.-, 1.5.1.38, 1.5.1.39 | PP_0236 | -
FDMO: FMNH2-dependent monooxygenase | Reduced FMN + Isethionic acid + O2 → FMN + Glycolaldehyde + H2O + H+ + Sulfite | cytosol | 1.14.14.5 | PP_0238 | -
FDMO2: FMNH2-dependent monooxygenase (methanesulfonate) | Reduced FMN + Methanesulfonate + O2 → Formaldehyde + FMN + H2O + H+ + Sulfite | cytosol | 1.14.14.34, 1.14.14.5 | PP_0238 | -
FALDDH | 2 Formaldehyde + 2 Ferrocytochrome c C42H53FeN8O6S2 + O2 → 2 Cytochrome c + 2 Formate + 4 H+ | cytosol | - | PP_2674 | -
FDMO3: FMNH2-dependent monooxygenase (ethanesulfonate) | Ethanesulfonate + Reduced FMN + O2 → Acetaldehyde + FMN + H2O + H+ + Sulfite | cytosol | - | PP_0238 | -
FDMO5: FMNH2 dependent monooxygenase  pentanesulfonate | Reduced FMN + O2 + Pentanesulfonate → FMN + H2O + H+ + Pentanal + Sulfite | cytosol | - | PP_0238 | -
FDMOtau: FMNH2 dependent monooxygenase | Reduced FMN + O2 + Taurine → Aminoacetaldehyde + FMN + H2O + H+ + Sulfite | cytosol | - | PP_0238 | -
RPE: Ribulose 5-phosphate 3-epimerase | D-Ribulose 5-phosphate ⇌ D-Xylulose 5-phosphate | cytosol | 5.1.3.1 | PP_0415 | -
TKT1: Transketolase | Alpha-D-Ribose 5-phosphate + D-Xylulose 5-phosphate ⇌ Glyceraldehyde 3-phosphate + Sedoheptulose 7-phosphate | cytosol | 2.2.1.1 | PP_4965 | -
GAPD: Glyceraldehyde-3-phosphate dehydrogenase | Glyceraldehyde 3-phosphate + NAD+ + Phosphate ⇌ 3-Phospho-D-glyceroyl phosphate + H+ + NADH | cytosol | 1.2.1.12, 1.2.1.59 | PP_1009 | -